One subsystem of KBase model GCF_000009045.1, a genome-scale metabolic model of Bacillus subtilis subsp. subtilis str. 168: 6 reactions and 12 genes.
The model file names no subsystems; reactions are grouped by the subsystem or pathway that their identifiers have in BiGG, VMH, KEGG or MetaCyc, so a group may be only a fragment of its pathway.

1. (R,R)-Butane-2,3-diol:NAD+ oxidoreductase, EC 1.1.1.4
   NAD + BDOH ⇌ NADH + H+ + ACTN  (cytosol)
   Genes: bdhA

2. Butanoyl-CoA:acetate CoA-transferase, EC 2.8.3.8
   Acetate + Butyryl-CoA ⇌ Acetyl-CoA + Butyrate  (cytosol)
   Genes: yodR and yodS

3. ATP:butanoate 1-phosphotransferase, EC 2.7.2.7
   ATP + Butyrate ⇌ ADP + Butanoylphosphate  (cytosol)
   Genes: buk

4. rxn02527, EC 1.1.1.-
   NADH + H+ + Butanal ⇌ NAD + n-Butanol  (cytosol)
   Genes: bdhK and bdhJ

5. (R)-Malate:NAD+ oxidoreductase (decarboxylating), EC 1.1.1.83
   NAD + D-Malate → NADH + CO2 + Pyruvate  (cytosol)
   Genes: ycsA

6. Acetoacetate:CoA ligase (AMP-forming), EC 6.2.1.16
   ATP + CoA + Acetoacetate → PPi + AMP + H+ + Acetoacetyl-CoA  (cytosol)
   Genes: ldeI and ydaB and yhfT and lcfA and lcfB

Genes: bdhA, yodR, yodS, bdhK, bdhJ, ycsA, ldeI, ydaB, yhfT, lcfA, lcfB, buk

Subsystem: Butanoate metabolism